Path2Models BMID000000141618: Pentose phosphate pathway
Organism: Nocardioides sp. (strain BAA-499 / JS614)
21 reactions and 47 genes.
The model assigns no subsystems; reactions are grouped by the KEGG pathway of their KEGG reaction, so a group may be only a fragment of its pathway. Arrows are two-way because the pipeline did not curate directions.

1. D-fructose-1,6-bisphosphate D-glyceraldehyde-3-phosphate-lyase (glycerone-phosphate-forming) (MNXR2184_i), EC 4.1.2.13
   D-fructofuranose 1,6-bisphosphate(4-) <-> D-glyceraldehyde 3-phosphate + glycerone phosphate  (intracellular)
   Genes: Noca_1003 or Noca_4350 or MetaCyc_GH4V_410_MONOMER or MetaCyc_GH4V_1022_MONOMER or MetaCyc_GH4V_4404_MONOMER
   KEGG R01068, R01070

2. 2-deoxy-D-ribose-5-phosphate acetaldehyde-lyase (D-glyceraldehyde-3-phosphate-forming) (MNXR1794_i), EC 4.1.2.4
   D-glyceraldehyde 3-phosphate + acetaldehyde <-> 2-deoxy-D-ribofuranose 5-phosphate(2-)  (intracellular)
   Genes: Noca_0544 or Noca_3528 or MetaCyc_GH4V_555_MONOMER or MetaCyc_GH4V_3577_MONOMER
   KEGG R01066

3. 2-deoxy-D-ribose 1-phosphate 1,5-phosphomutase (MNXR4396_i), EC 5.4.2.7
   2-deoxy-alpha-D-ribose 1-phosphate(2-) <-> 2-deoxy-D-ribofuranose 5-phosphate(2-)  (intracellular)
   Genes: MetaCyc_GH4V_3575_MONOMER
   KEGG R02749

4. Sedoheptulose-7-phosphate:D-glyceraldehyde-3-phosphate glycolaldehyde transferase (MNXR56324_i), EC 2.2.1.1
   sedoheptulose 7-phosphate(2-) + D-glyceraldehyde 3-phosphate <-> D-xylulose 5-phosphate(2-) + D-ribose 5-phosphate  (intracellular)
   Genes: Noca_2541 or Noca_4221 or Noca_4222 or MetaCyc_GH4V_2584_MONOMER or MetaCyc_GH4V_4271_MONOMER or MetaCyc_GH4V_4272_MONOMER
   KEGG R01641

5. ATP:D-ribose-5-phosphate diphosphotransferase (MNXR55861_i), EC 2.7.6.1
   H(+) + AMP + 5-phosphoribosyl diphosphate <-> ATP + D-ribose 5-phosphate  (intracellular)
   Genes: Noca_0909 or MetaCyc_GH4V_927_MONOMER
   KEGG R01049

6. D-ribose-5-phosphate aldose-ketose-isomerase (MNXR55894_i), EC 5.3.1.20, 5.3.1.6
   D-ribulose 5-phosphate(2-) <-> D-ribose 5-phosphate  (intracellular)
   Genes: Noca_3483 or MetaCyc_GH4V_3532_MONOMER
   KEGG R01056

7. D-Ribose 1,5-phosphomutase (MNXR55844_i), EC 5.4.2.2, 5.4.2.7
   alpha-D-ribose 1-phosphate(2-) <-> D-ribose 5-phosphate  (intracellular)
   Genes: Noca_4438
   KEGG R01057

8. D-Ribulose-5-phosphate 3-epimerase (MNXR4653_i), EC 5.1.3.1
   D-xylulose 5-phosphate(2-) <-> D-ribulose 5-phosphate(2-)  (intracellular)
   Genes: Noca_2446 or MetaCyc_GH4V_2485_MONOMER
   KEGG R01529

9. 6-phospho-D-gluconate:NADP+ 2-oxidoreductase (decarboxylating) (MNXR2793_i), EC 1.1.1.-, 1.1.1.44
   CO(2) + D-ribulose 5-phosphate(2-) + NADPH <-> 6-phosphonatooxy-D-gluconate + NADP(+)  (intracellular)
   Genes: Noca_0003 or MetaCyc_GH4V_587_MONOMER or MetaCyc_GH4V_4530_MONOMER or MetaCyc_GH4V_3_MONOMER
   KEGG R01528

10. 6-Phospho-D-glucono-1,5-lactone lactonohydrolase (MNXR4190_i), EC 3.1.1.31
   H2O + 6-O-phosphono-D-glucono-1,5-lactone <-> H(+) + 6-phosphonatooxy-D-gluconate  (intracellular)
   Genes: Noca_2536 or MetaCyc_GH4V_2579_MONOMER
   KEGG R02035

11. ATP:D-Gluconate 6-phosphotransferase (MNXR2794_i), EC 2.7.1.12
   H(+) + 6-phosphonatooxy-D-gluconate + ADP <-> ATP + D-gluconate  (intracellular)
   Genes: Noca_3722 or MetaCyc_GH4V_3771_MONOMER
   KEGG R01737

12. D-Glucono-1,5-lactone lactonohydrolase (MNXR5689_i), EC 3.1.1.17
   H2O + D-glucono-1,5-lactone <-> H(+) + D-gluconate  (intracellular)
   KEGG R01519

13. D-glucose-6-phosphate:NADP+ 1-oxidoreductase (MNXR2456_i), EC 1.1.1.49
   H(+) + 6-O-phosphono-D-glucono-1,5-lactone + NADPH <-> NADP(+) + beta-D-glucose 6-phosphate(2-)  (intracellular)
   Genes: Noca_2538 or Noca_4526 or MetaCyc_GH4V_2581_MONOMER or MetaCyc_GH4V_4581_MONOMER
   KEGG R00835, R02736

14. alpha-D-Glucose 6-phosphate ketol-isomerase (MNXR6501_i), EC 5.1.3.15, 5.3.1.9
   alpha-D-glucose 6-phosphate(2-) <-> beta-D-glucose 6-phosphate(2-)  (intracellular)
   Genes: Noca_2539
   KEGG R02739

15. D-Fructose 6-phosphate:D-glyceraldehyde-3-phosphate glycolaldehyde transferase (MNXR35646_i), EC 2.2.1.1
   D-xylulose 5-phosphate(2-) + D-erythrose 4-phosphate(2-) <-> D-glyceraldehyde 3-phosphate + beta-D-fructofuranose 6-phosphate(2-)  (intracellular)
   Genes: Noca_2541 or Noca_4221 or Noca_4222 or MetaCyc_GH4V_2584_MONOMER or MetaCyc_GH4V_4271_MONOMER or MetaCyc_GH4V_4272_MONOMER
   KEGG R01067, R01830

16. sedoheptulose-7-phosphate:D-glyceraldehyde-3-phosphate glyceronetransferase (MNXR35645_i), EC 2.2.1.2
   D-erythrose 4-phosphate(2-) + beta-D-fructofuranose 6-phosphate(2-) <-> sedoheptulose 7-phosphate(2-) + D-glyceraldehyde 3-phosphate  (intracellular)
   Genes: Noca_1175 or Noca_2540 or Noca_4869 or MetaCyc_GH4V_1194_MONOMER or MetaCyc_GH4V_2583_MONOMER or MetaCyc_GH4V_4924_MONOMER
   KEGG R01827, R08575

17. D-Xylulose 5-phosphate D-glyceraldehyde-3-phosphate-lyase (adding phosphate; acetyl-phosphate-forming) (MNXR5894_i), EC 4.1.2.22, 4.1.2.9
   H2O + acetyl phosphate(2-) + D-glyceraldehyde 3-phosphate <-> D-xylulose 5-phosphate(2-) + phosphate  (intracellular)
   Genes: MetaCyc_GH4V_3669_MONOMER
   KEGG R01621

18. D-Fructose-1,6-bisphosphate 1-phosphohydrolase (MNXR39683_i), EC 3.1.3.11
   H2O + D-fructofuranose 1,6-bisphosphate(4-) <-> beta-D-fructofuranose 6-phosphate(2-) + phosphate  (intracellular)
   Genes: Noca_1066 or MetaCyc_GH4V_1085_MONOMER
   KEGG R00762, R04780

19. alpha-D-Glucose 6-phosphate ketol-isomerase (MNXR35757_i), EC 5.3.1.9
   beta-D-fructofuranose 6-phosphate(2-) <-> alpha-D-glucose 6-phosphate(2-)  (intracellular)
   Genes: Noca_2539 or MetaCyc_GH4V_2582_MONOMER
   KEGG R02740

20. ATP:D-fructose-6-phosphate 1-phosphotransferase (MNXR39694_i), EC 2.7.1.11
   H(+) + D-fructofuranose 1,6-bisphosphate(4-) + ADP <-> ATP + beta-D-fructofuranose 6-phosphate(2-)  (intracellular)
   Genes: Noca_1066 or MetaCyc_GH4V_3143_MONOMER
   KEGG R00756, R04779

21. ADP:D-fructose-6-phosphate 1-phosphotransferase (MNXR39702_i), EC 2.7.1.146
   H(+) + AMP + D-fructofuranose 1,6-bisphosphate(4-) <-> ADP + beta-D-fructofuranose 6-phosphate(2-)  (intracellular)
   Genes: Noca_1066
   KEGG R05805, R09084

Genes: Noca_1003, Noca_4350, MetaCyc_GH4V_410_MONOMER, MetaCyc_GH4V_1022_MONOMER, MetaCyc_GH4V_4404_MONOMER, Noca_1066, MetaCyc_GH4V_1085_MONOMER, Noca_2539, MetaCyc_GH4V_2582_MONOMER, Noca_0544, Noca_3528, MetaCyc_GH4V_555_MONOMER, MetaCyc_GH4V_3577_MONOMER, Noca_0909, MetaCyc_GH4V_927_MONOMER, Noca_2541, Noca_4221, Noca_4222, MetaCyc_GH4V_2584_MONOMER, MetaCyc_GH4V_4271_MONOMER, MetaCyc_GH4V_4272_MONOMER, Noca_3483, MetaCyc_GH4V_3532_MONOMER, Noca_2446, MetaCyc_GH4V_2485_MONOMER, Noca_0003, MetaCyc_GH4V_587_MONOMER, MetaCyc_GH4V_4530_MONOMER, MetaCyc_GH4V_3_MONOMER, Noca_2536, MetaCyc_GH4V_2579_MONOMER, Noca_2538, Noca_4526, MetaCyc_GH4V_2581_MONOMER, MetaCyc_GH4V_4581_MONOMER, Noca_3722, MetaCyc_GH4V_3771_MONOMER, Noca_1175, Noca_2540, Noca_4869, MetaCyc_GH4V_1194_MONOMER, MetaCyc_GH4V_2583_MONOMER, MetaCyc_GH4V_4924_MONOMER, Noca_4438, MetaCyc_GH4V_3143_MONOMER, MetaCyc_GH4V_3575_MONOMER, MetaCyc_GH4V_3669_MONOMER